The Consensus Genome-Scale Metabolic Model of Yeast (vttresearch/Comp2GPR): Glycerolipid metabolism (part 1 of 3)
Organism: Saccharomyces cerevisiae S288C
365 reactions and 30 genes.

- D-glyceraldehyde + H+ + NADPH => glycerol + NADP(+) in the cytoplasm. alcohol dehydrogenase (glycerol, NADP) (EC 1.1.1.-, 1.1.1.21), encoded by YPR1 or GRE3. PMID 12210903.
- glycerol + NADP(+) => glycerone + H+ + NADPH in the cytoplasm. glycerol dehydrogenase (NADP-dependent) (EC 1.1.1.156), encoded by GCY1. PMID 11113971.
- ATP + glycerone => ADP + dihydroxyacetone phosphate + H+ in the cytoplasm. dihydroxyacetone kinase (EC 2.7.1.28, 2.7.1.29), encoded by DAK2 or DAK1.
- ATP + glycerol => ADP + glycerol 3-phosphate + H+ in the cytoplasm. glycerol kinase (EC 2.7.1.30), encoded by GUT1.
- glycerol 3-phosphate + H2O => glycerol + phosphate in the cytoplasm. glycerol-3-phosphatase (EC 3.1.3.21), encoded by GPP2 or GPP1.
- 2 H+ + palmitoyl-CoA + glycerol 3-phosphate => CoA + 1-acyl-sn-glycerol 3-phosphate (16:0) in the endoplasmic reticulum membrane. glycerol-3-phosphate acyltransferase (16:0), ER membrane (EC 2.3.1.15, 2.3.1.42), encoded by SCT1 or GPT2. PMID 22345606. model.S(1281,1000) curated (PR #222)
- palmitoleoyl-CoA(4-) + 1-acyl-sn-glycerol 3-phosphate (16:0) => CoA + phosphatidate (1-16:0, 2-16:1) in the endoplasmic reticulum membrane. 1-acyl-sn-glycerol-3-phosphate acyltransferase (1-16:0, 2-16:1), ER membrane (EC 2.3.1.23, 2.3.1.51), encoded by ALE1. PMID 22345606.
- H2O + phosphatidate (1-16:0, 2-16:1) => 2 H+ + phosphate + diglyceride (1-16:0, 2-16:1) in the endoplasmic reticulum membrane. PA phosphatase (1-16:0, 2-16:1), ER membrane (EC 3.1.3.4), encoded by PAH1. PMID 22345606. model.S(1281,1036) curated (PR #222)
- palmitoyl-CoA + diglyceride (1-16:0, 2-16:1) => CoA + triglyceride (1-16:0, 2-16:1, 3-16:0) in the endoplasmic reticulum membrane. diacylglycerol acyltransferase (1-16:0, 2-16:1, 3-16:0), ER membrane (EC 2.3.1.20, 2.3.1.22, 2.3.1.26), encoded by ARE1 or ARE2 or DGA1. PMID 22345606.
- palmitoleoyl-CoA(4-) + diglyceride (1-16:0, 2-16:1) => CoA + triglyceride (1-16:0, 2-16:1, 3-16:1) in the endoplasmic reticulum membrane. diacylglycerol acyltransferase (1-16:0, 2-16:1, 3-16:1), ER membrane (EC 2.3.1.20, 2.3.1.22, 2.3.1.26), encoded by ARE1 or ARE2 or DGA1. PMID 22345606.
- diglyceride (1-16:0, 2-16:1) + phosphatidylethanolamine (1-16:0, 2-16:1) <=> triglyceride (1-16:0, 2-16:1, 3-16:1) + 1-acylglycerophosphoethanolamine (16:0) in the endoplasmic reticulum membrane. PE (1-16:0, 2-16:1) diacylglycerol (1-16:0, 2-16:1) acyltransferase, ER membrane (EC 2.3.1.158), encoded by LRO1. PMID 22345606.
- diglyceride (1-16:0, 2-16:1) + phosphatidylethanolamine (1-16:1, 2-16:1) <=> triglyceride (1-16:0, 2-16:1, 3-16:1) + 1-acylglycerophosphoethanolamine (16:1) in the endoplasmic reticulum membrane. PE (1-16:1, 2-16:1) diacylglycerol (1-16:0, 2-16:1) acyltransferase, ER membrane (EC 2.3.1.158), encoded by LRO1. PMID 22345606.
- diglyceride (1-16:0, 2-16:1) + phosphatidylethanolamine (1-18:0, 2-16:1) <=> triglyceride (1-16:0, 2-16:1, 3-16:1) + 1-acylglycerophosphoethanolamine (18:0) in the endoplasmic reticulum membrane. PE (1-18:0, 2-16:1) diacylglycerol (1-16:0, 2-16:1) acyltransferase, ER membrane (EC 2.3.1.158), encoded by LRO1. PMID 22345606.
- diglyceride (1-16:0, 2-16:1) + phosphatidylethanolamine (1-18:1, 2-16:1) <=> triglyceride (1-16:0, 2-16:1, 3-16:1) + 1-acylglycerophosphoethanolamine (18:1) in the endoplasmic reticulum membrane. PE (1-18:1, 2-16:1) diacylglycerol (1-16:0, 2-16:1) acyltransferase, ER membrane (EC 2.3.1.158), encoded by LRO1. PMID 22345606.
- diglyceride (1-16:0, 2-16:1) + phosphatidylcholine (1-16:0, 2-16:1) <=> triglyceride (1-16:0, 2-16:1, 3-16:1) + 1-acylglycerophosphocholine (16:0) in the endoplasmic reticulum membrane. PC (1-16:0, 2-16:1) diacylglycerol (1-16:0, 2-16:1) acyltransferase, ER membrane (EC 2.3.1.158), encoded by LRO1. PMID 22345606.
- diglyceride (1-16:0, 2-16:1) + phosphatidylcholine (1-16:1, 2-16:1) <=> triglyceride (1-16:0, 2-16:1, 3-16:1) + 1-acylglycerophosphocholine (16:1) in the endoplasmic reticulum membrane. PC (1-16:1, 2-16:1) diacylglycerol (1-16:0, 2-16:1) acyltransferase, ER membrane (EC 2.3.1.158), encoded by LRO1. PMID 22345606.
- diglyceride (1-16:0, 2-16:1) + phosphatidylcholine (1-18:0, 2-16:1) <=> triglyceride (1-16:0, 2-16:1, 3-16:1) + 1-acylglycerophosphocholine (18:0) in the endoplasmic reticulum membrane. PC (1-18:0, 2-16:1) diacylglycerol (1-16:0, 2-16:1) acyltransferase, ER membrane (EC 2.3.1.158), encoded by LRO1. PMID 22345606.
- diglyceride (1-16:0, 2-16:1) + phosphatidylcholine (1-18:1, 2-16:1) <=> triglyceride (1-16:0, 2-16:1, 3-16:1) + 1-acylglycerophosphocholine (18:1) in the endoplasmic reticulum membrane. PC (1-18:1, 2-16:1) diacylglycerol (1-16:0, 2-16:1) acyltransferase, ER membrane (EC 2.3.1.158), encoded by LRO1. PMID 22345606.
- diglyceride (1-16:0, 2-16:1) + phosphatidylcholine (1-18:1, 2-18:1) <=> triglyceride (1-16:0, 2-16:1, 3-18:1) + 1-acylglycerophosphocholine (18:1) in the endoplasmic reticulum membrane. PC (1-18:1, 2-18:1) diacylglycerol (1-16:0, 2-16:1) acyltransferase, ER membrane (EC 2.3.1.158), encoded by LRO1. PMID 22345606.
- diglyceride (1-16:0, 2-16:1) + phosphatidylethanolamine (1-16:0, 2-18:1) <=> triglyceride (1-16:0, 2-16:1, 3-18:1) + 1-acylglycerophosphoethanolamine (16:0) in the endoplasmic reticulum membrane. PE (1-16:0, 2-18:1) diacylglycerol (1-16:0, 2-16:1) acyltransferase, ER membrane (EC 2.3.1.158), encoded by LRO1. PMID 22345606.
- diglyceride (1-16:0, 2-16:1) + phosphatidylethanolamine (1-16:1, 2-18:1) <=> triglyceride (1-16:0, 2-16:1, 3-18:1) + 1-acylglycerophosphoethanolamine (16:1) in the endoplasmic reticulum membrane. PE (1-16:1, 2-18:1) diacylglycerol (1-16:0, 2-16:1) acyltransferase, ER membrane (EC 2.3.1.158), encoded by LRO1. PMID 22345606.
- diglyceride (1-16:0, 2-16:1) + phosphatidylethanolamine (1-18:0, 2-18:1) <=> triglyceride (1-16:0, 2-16:1, 3-18:1) + 1-acylglycerophosphoethanolamine (18:0) in the endoplasmic reticulum membrane. PE (1-18:0, 2-18:1) diacylglycerol (1-16:0, 2-16:1) acyltransferase, ER membrane (EC 2.3.1.158), encoded by LRO1. PMID 22345606.
- diglyceride (1-16:0, 2-16:1) + phosphatidylethanolamine (1-18:1, 2-18:1) <=> triglyceride (1-16:0, 2-16:1, 3-18:1) + 1-acylglycerophosphoethanolamine (18:1) in the endoplasmic reticulum membrane. PE (1-18:1, 2-18:1) diacylglycerol (1-16:0, 2-16:1) acyltransferase, ER membrane (EC 2.3.1.158), encoded by LRO1. PMID 22345606.
- diglyceride (1-16:0, 2-16:1) + phosphatidylcholine (1-16:0, 2-18:1) <=> triglyceride (1-16:0, 2-16:1, 3-18:1) + 1-acylglycerophosphocholine (16:0) in the endoplasmic reticulum membrane. PC (1-16:0, 2-18:1) diacylglycerol (1-16:0, 2-16:1) acyltransferase, ER membrane (EC 2.3.1.158), encoded by LRO1. PMID 22345606.
- diglyceride (1-16:0, 2-16:1) + phosphatidylcholine (1-16:1, 2-18:1) <=> triglyceride (1-16:0, 2-16:1, 3-18:1) + 1-acylglycerophosphocholine (16:1) in the endoplasmic reticulum membrane. PC (1-16:1, 2-18:1) diacylglycerol (1-16:0, 2-16:1) acyltransferase, ER membrane (EC 2.3.1.158), encoded by LRO1. PMID 22345606.
- diglyceride (1-16:0, 2-16:1) + phosphatidylcholine (1-18:0, 2-18:1) <=> triglyceride (1-16:0, 2-16:1, 3-18:1) + 1-acylglycerophosphocholine (18:0) in the endoplasmic reticulum membrane. PC (1-18:0, 2-18:1) diacylglycerol (1-16:0, 2-16:1) acyltransferase, ER membrane (EC 2.3.1.158), encoded by LRO1. PMID 22345606.
- diglyceride (1-16:1, 2-16:1) + phosphatidylcholine (1-18:0, 2-16:1) <=> triglyceride (1-16:1, 2-16:1, 3-16:1) + 1-acylglycerophosphocholine (18:0) in the endoplasmic reticulum membrane. PC (1-18:0, 2-16:1) diacylglycerol (1-16:1, 2-16:1) acyltransferase, ER membrane (EC 2.3.1.158), encoded by LRO1. PMID 22345606.
- diglyceride (1-16:1, 2-16:1) + phosphatidylethanolamine (1-16:0, 2-16:1) <=> triglyceride (1-16:1, 2-16:1, 3-16:1) + 1-acylglycerophosphoethanolamine (16:0) in the endoplasmic reticulum membrane. PE (1-16:0, 2-16:1) diacylglycerol (1-16:1, 2-16:1) acyltransferase, ER membrane (EC 2.3.1.158), encoded by LRO1. PMID 22345606.
- diglyceride (1-16:1, 2-16:1) + phosphatidylethanolamine (1-16:1, 2-16:1) <=> triglyceride (1-16:1, 2-16:1, 3-16:1) + 1-acylglycerophosphoethanolamine (16:1) in the endoplasmic reticulum membrane. PE (1-16:1, 2-16:1) diacylglycerol (1-16:1, 2-16:1) acyltransferase, ER membrane (EC 2.3.1.158), encoded by LRO1. PMID 22345606.
- diglyceride (1-16:1, 2-16:1) + phosphatidylethanolamine (1-18:0, 2-16:1) <=> triglyceride (1-16:1, 2-16:1, 3-16:1) + 1-acylglycerophosphoethanolamine (18:0) in the endoplasmic reticulum membrane. PE (1-18:0, 2-16:1) diacylglycerol (1-16:1, 2-16:1) acyltransferase, ER membrane (EC 2.3.1.158), encoded by LRO1. PMID 22345606.
- diglyceride (1-16:1, 2-16:1) + phosphatidylethanolamine (1-18:1, 2-16:1) <=> triglyceride (1-16:1, 2-16:1, 3-16:1) + 1-acylglycerophosphoethanolamine (18:1) in the endoplasmic reticulum membrane. PE (1-18:1, 2-16:1) diacylglycerol (1-16:1, 2-16:1) acyltransferase, ER membrane (EC 2.3.1.158), encoded by LRO1. PMID 22345606.
- diglyceride (1-16:1, 2-16:1) + phosphatidylcholine (1-16:0, 2-16:1) <=> triglyceride (1-16:1, 2-16:1, 3-16:1) + 1-acylglycerophosphocholine (16:0) in the endoplasmic reticulum membrane. PC (1-16:0, 2-16:1) diacylglycerol (1-16:1, 2-16:1) acyltransferase, ER membrane (EC 2.3.1.158), encoded by LRO1. PMID 22345606.
- diglyceride (1-16:1, 2-16:1) + phosphatidylcholine (1-16:1, 2-16:1) <=> triglyceride (1-16:1, 2-16:1, 3-16:1) + 1-acylglycerophosphocholine (16:1) in the endoplasmic reticulum membrane. PC (1-16:1, 2-16:1) diacylglycerol (1-16:1, 2-16:1) acyltransferase, ER membrane (EC 2.3.1.158), encoded by LRO1. PMID 22345606.
- diglyceride (1-16:1, 2-16:1) + phosphatidylcholine (1-18:1, 2-16:1) <=> triglyceride (1-16:1, 2-16:1, 3-16:1) + 1-acylglycerophosphocholine (18:1) in the endoplasmic reticulum membrane. PC (1-18:1, 2-16:1) diacylglycerol (1-16:1, 2-16:1) acyltransferase, ER membrane (EC 2.3.1.158), encoded by LRO1. PMID 22345606.
- diglyceride (1-16:1, 2-16:1) + phosphatidylcholine (1-18:1, 2-18:1) <=> triglyceride (1-16:1, 2-16:1, 3-18:1) + 1-acylglycerophosphocholine (18:1) in the endoplasmic reticulum membrane. PC (1-18:1, 2-18:1) diacylglycerol (1-16:1, 2-16:1) acyltransferase, ER membrane (EC 2.3.1.158), encoded by LRO1. PMID 22345606.
- diglyceride (1-16:1, 2-16:1) + phosphatidylethanolamine (1-16:0, 2-18:1) <=> triglyceride (1-16:1, 2-16:1, 3-18:1) + 1-acylglycerophosphoethanolamine (16:0) in the endoplasmic reticulum membrane. PE (1-16:0, 2-18:1) diacylglycerol (1-16:1, 2-16:1) acyltransferase, ER membrane (EC 2.3.1.158), encoded by LRO1. PMID 22345606.
- diglyceride (1-16:1, 2-16:1) + phosphatidylethanolamine (1-16:1, 2-18:1) <=> triglyceride (1-16:1, 2-16:1, 3-18:1) + 1-acylglycerophosphoethanolamine (16:1) in the endoplasmic reticulum membrane. PE (1-16:1, 2-18:1) diacylglycerol (1-16:1, 2-16:1) acyltransferase, ER membrane (EC 2.3.1.158), encoded by LRO1. PMID 22345606.
- diglyceride (1-16:1, 2-16:1) + phosphatidylethanolamine (1-18:0, 2-18:1) <=> triglyceride (1-16:1, 2-16:1, 3-18:1) + 1-acylglycerophosphoethanolamine (18:0) in the endoplasmic reticulum membrane. PE (1-18:0, 2-18:1) diacylglycerol (1-16:1, 2-16:1) acyltransferase, ER membrane (EC 2.3.1.158), encoded by LRO1. PMID 22345606.
- diglyceride (1-16:1, 2-16:1) + phosphatidylethanolamine (1-18:1, 2-18:1) <=> triglyceride (1-16:1, 2-16:1, 3-18:1) + 1-acylglycerophosphoethanolamine (18:1) in the endoplasmic reticulum membrane. PE (1-18:1, 2-18:1) diacylglycerol (1-16:1, 2-16:1) acyltransferase, ER membrane (EC 2.3.1.158), encoded by LRO1. PMID 22345606.
- diglyceride (1-16:1, 2-16:1) + phosphatidylcholine (1-16:0, 2-18:1) <=> triglyceride (1-16:1, 2-16:1, 3-18:1) + 1-acylglycerophosphocholine (16:0) in the endoplasmic reticulum membrane. PC (1-16:0, 2-18:1) diacylglycerol (1-16:1, 2-16:1) acyltransferase, ER membrane (EC 2.3.1.158), encoded by LRO1. PMID 22345606.
- diglyceride (1-16:1, 2-16:1) + phosphatidylcholine (1-16:1, 2-18:1) <=> triglyceride (1-16:1, 2-16:1, 3-18:1) + 1-acylglycerophosphocholine (16:1) in the endoplasmic reticulum membrane. PC (1-16:1, 2-18:1) diacylglycerol (1-16:1, 2-16:1) acyltransferase, ER membrane (EC 2.3.1.158), encoded by LRO1. PMID 22345606.
- diglyceride (1-16:1, 2-16:1) + phosphatidylcholine (1-18:0, 2-18:1) <=> triglyceride (1-16:1, 2-16:1, 3-18:1) + 1-acylglycerophosphocholine (18:0) in the endoplasmic reticulum membrane. PC (1-18:0, 2-18:1) diacylglycerol (1-16:1, 2-16:1) acyltransferase, ER membrane (EC 2.3.1.158), encoded by LRO1. PMID 22345606.
- diglyceride (1-18:0, 2-16:1) + phosphatidylcholine (1-18:0, 2-16:1) <=> triglyceride (1-18:0, 2-16:1, 3-16:1) + 1-acylglycerophosphocholine (18:0) in the endoplasmic reticulum membrane. PC (1-18:0, 2-16:1) diacylglycerol (1-18:0, 2-16:1) acyltransferase, ER membrane (EC 2.3.1.158), encoded by LRO1. PMID 22345606.
- diglyceride (1-18:0, 2-16:1) + phosphatidylethanolamine (1-16:0, 2-16:1) <=> triglyceride (1-18:0, 2-16:1, 3-16:1) + 1-acylglycerophosphoethanolamine (16:0) in the endoplasmic reticulum membrane. PE (1-16:0, 2-16:1) diacylglycerol (1-18:0, 2-16:1) acyltransferase, ER membrane (EC 2.3.1.158), encoded by LRO1. PMID 22345606.
- diglyceride (1-18:0, 2-16:1) + phosphatidylethanolamine (1-16:1, 2-16:1) <=> triglyceride (1-18:0, 2-16:1, 3-16:1) + 1-acylglycerophosphoethanolamine (16:1) in the endoplasmic reticulum membrane. PE (1-16:1, 2-16:1) diacylglycerol (1-18:0, 2-16:1) acyltransferase, ER membrane (EC 2.3.1.158), encoded by LRO1. PMID 22345606.
- diglyceride (1-18:0, 2-16:1) + phosphatidylethanolamine (1-18:0, 2-16:1) <=> triglyceride (1-18:0, 2-16:1, 3-16:1) + 1-acylglycerophosphoethanolamine (18:0) in the endoplasmic reticulum membrane. PE (1-18:0, 2-16:1) diacylglycerol (1-18:0, 2-16:1) acyltransferase, ER membrane (EC 2.3.1.158), encoded by LRO1. PMID 22345606.
- diglyceride (1-18:0, 2-16:1) + phosphatidylethanolamine (1-18:1, 2-16:1) <=> triglyceride (1-18:0, 2-16:1, 3-16:1) + 1-acylglycerophosphoethanolamine (18:1) in the endoplasmic reticulum membrane. PE (1-18:1, 2-16:1) diacylglycerol (1-18:0, 2-16:1) acyltransferase, ER membrane (EC 2.3.1.158), encoded by LRO1. PMID 22345606.
- diglyceride (1-18:0, 2-16:1) + phosphatidylcholine (1-16:0, 2-16:1) <=> triglyceride (1-18:0, 2-16:1, 3-16:1) + 1-acylglycerophosphocholine (16:0) in the endoplasmic reticulum membrane. PC (1-16:0, 2-16:1) diacylglycerol (1-18:0, 2-16:1) acyltransferase, ER membrane (EC 2.3.1.158), encoded by LRO1. PMID 22345606.
- diglyceride (1-18:0, 2-16:1) + phosphatidylcholine (1-16:1, 2-16:1) <=> triglyceride (1-18:0, 2-16:1, 3-16:1) + 1-acylglycerophosphocholine (16:1) in the endoplasmic reticulum membrane. PC (1-16:1, 2-16:1) diacylglycerol (1-18:0, 2-16:1) acyltransferase, ER membrane (EC 2.3.1.158), encoded by LRO1. PMID 22345606.
- diglyceride (1-18:0, 2-16:1) + phosphatidylcholine (1-18:1, 2-16:1) <=> triglyceride (1-18:0, 2-16:1, 3-16:1) + 1-acylglycerophosphocholine (18:1) in the endoplasmic reticulum membrane. PC (1-18:1, 2-16:1) diacylglycerol (1-18:0, 2-16:1) acyltransferase, ER membrane (EC 2.3.1.158), encoded by LRO1. PMID 22345606.
- diglyceride (1-18:0, 2-16:1) + phosphatidylcholine (1-18:1, 2-18:1) <=> triglyceride (1-18:0, 2-16:1, 3-18:1) + 1-acylglycerophosphocholine (18:1) in the endoplasmic reticulum membrane. PC (1-18:1, 2-18:1) diacylglycerol (1-18:0, 2-16:1) acyltransferase, ER membrane (EC 2.3.1.158), encoded by LRO1. PMID 22345606.
- diglyceride (1-18:0, 2-16:1) + phosphatidylethanolamine (1-16:0, 2-18:1) <=> triglyceride (1-18:0, 2-16:1, 3-18:1) + 1-acylglycerophosphoethanolamine (16:0) in the endoplasmic reticulum membrane. PE (1-16:0, 2-18:1) diacylglycerol (1-18:0, 2-16:1) acyltransferase, ER membrane (EC 2.3.1.158), encoded by LRO1. PMID 22345606.
- diglyceride (1-18:0, 2-16:1) + phosphatidylethanolamine (1-16:1, 2-18:1) <=> triglyceride (1-18:0, 2-16:1, 3-18:1) + 1-acylglycerophosphoethanolamine (16:1) in the endoplasmic reticulum membrane. PE (1-16:1, 2-18:1) diacylglycerol (1-18:0, 2-16:1) acyltransferase, ER membrane (EC 2.3.1.158), encoded by LRO1. PMID 22345606.
- diglyceride (1-18:0, 2-16:1) + phosphatidylethanolamine (1-18:0, 2-18:1) <=> triglyceride (1-18:0, 2-16:1, 3-18:1) + 1-acylglycerophosphoethanolamine (18:0) in the endoplasmic reticulum membrane. PE (1-18:0, 2-18:1) diacylglycerol (1-18:0, 2-16:1) acyltransferase, ER membrane (EC 2.3.1.158), encoded by LRO1. PMID 22345606.
- diglyceride (1-18:0, 2-16:1) + phosphatidylethanolamine (1-18:1, 2-18:1) <=> triglyceride (1-18:0, 2-16:1, 3-18:1) + 1-acylglycerophosphoethanolamine (18:1) in the endoplasmic reticulum membrane. PE (1-18:1, 2-18:1) diacylglycerol (1-18:0, 2-16:1) acyltransferase, ER membrane (EC 2.3.1.158), encoded by LRO1. PMID 22345606.
- diglyceride (1-18:0, 2-16:1) + phosphatidylcholine (1-16:0, 2-18:1) <=> triglyceride (1-18:0, 2-16:1, 3-18:1) + 1-acylglycerophosphocholine (16:0) in the endoplasmic reticulum membrane. PC (1-16:0, 2-18:1) diacylglycerol (1-18:0, 2-16:1) acyltransferase, ER membrane (EC 2.3.1.158), encoded by LRO1. PMID 22345606.
- diglyceride (1-18:0, 2-16:1) + phosphatidylcholine (1-16:1, 2-18:1) <=> triglyceride (1-18:0, 2-16:1, 3-18:1) + 1-acylglycerophosphocholine (16:1) in the endoplasmic reticulum membrane. PC (1-16:1, 2-18:1) diacylglycerol (1-18:0, 2-16:1) acyltransferase, ER membrane (EC 2.3.1.158), encoded by LRO1. PMID 22345606.
- diglyceride (1-18:0, 2-16:1) + phosphatidylcholine (1-18:0, 2-18:1) <=> triglyceride (1-18:0, 2-16:1, 3-18:1) + 1-acylglycerophosphocholine (18:0) in the endoplasmic reticulum membrane. PC (1-18:0, 2-18:1) diacylglycerol (1-18:0, 2-16:1) acyltransferase, ER membrane (EC 2.3.1.158), encoded by LRO1. PMID 22345606.
- diglyceride (1-18:1, 2-16:1) + phosphatidylcholine (1-18:0, 2-16:1) <=> triglyceride (1-18:1, 2-16:1, 3-16:1) + 1-acylglycerophosphocholine (18:0) in the endoplasmic reticulum membrane. PC (1-18:0, 2-16:1) diacylglycerol (1-18:1, 2-16:1) acyltransferase, ER membrane (EC 2.3.1.158), encoded by LRO1. PMID 22345606.
- diglyceride (1-18:1, 2-16:1) + phosphatidylethanolamine (1-16:0, 2-16:1) <=> triglyceride (1-18:1, 2-16:1, 3-16:1) + 1-acylglycerophosphoethanolamine (16:0) in the endoplasmic reticulum membrane. PE (1-16:0, 2-16:1) diacylglycerol (1-18:1, 2-16:1) acyltransferase, ER membrane (EC 2.3.1.158), encoded by LRO1. PMID 22345606.
- diglyceride (1-18:1, 2-16:1) + phosphatidylethanolamine (1-16:1, 2-16:1) <=> triglyceride (1-18:1, 2-16:1, 3-16:1) + 1-acylglycerophosphoethanolamine (16:1) in the endoplasmic reticulum membrane. PE (1-16:1, 2-16:1) diacylglycerol (1-18:1, 2-16:1) acyltransferase, ER membrane (EC 2.3.1.158), encoded by LRO1. PMID 22345606.
- diglyceride (1-18:1, 2-16:1) + phosphatidylethanolamine (1-18:0, 2-16:1) <=> triglyceride (1-18:1, 2-16:1, 3-16:1) + 1-acylglycerophosphoethanolamine (18:0) in the endoplasmic reticulum membrane. PE (1-18:0, 2-16:1) diacylglycerol (1-18:1, 2-16:1) acyltransferase, ER membrane (EC 2.3.1.158), encoded by LRO1. PMID 22345606.
- diglyceride (1-18:1, 2-16:1) + phosphatidylethanolamine (1-18:1, 2-16:1) <=> triglyceride (1-18:1, 2-16:1, 3-16:1) + 1-acylglycerophosphoethanolamine (18:1) in the endoplasmic reticulum membrane. PE (1-18:1, 2-16:1) diacylglycerol (1-18:1, 2-16:1) acyltransferase, ER membrane (EC 2.3.1.158), encoded by LRO1. PMID 22345606.
- diglyceride (1-18:1, 2-16:1) + phosphatidylcholine (1-16:0, 2-16:1) <=> triglyceride (1-18:1, 2-16:1, 3-16:1) + 1-acylglycerophosphocholine (16:0) in the endoplasmic reticulum membrane. PC (1-16:0, 2-16:1) diacylglycerol (1-18:1, 2-16:1) acyltransferase, ER membrane (EC 2.3.1.158), encoded by LRO1. PMID 22345606.
- diglyceride (1-18:1, 2-16:1) + phosphatidylcholine (1-16:1, 2-16:1) <=> triglyceride (1-18:1, 2-16:1, 3-16:1) + 1-acylglycerophosphocholine (16:1) in the endoplasmic reticulum membrane. PC (1-16:1, 2-16:1) diacylglycerol (1-18:1, 2-16:1) acyltransferase, ER membrane (EC 2.3.1.158), encoded by LRO1. PMID 22345606.
- diglyceride (1-18:1, 2-16:1) + phosphatidylcholine (1-18:1, 2-16:1) <=> triglyceride (1-18:1, 2-16:1, 3-16:1) + 1-acylglycerophosphocholine (18:1) in the endoplasmic reticulum membrane. PC (1-18:1, 2-16:1) diacylglycerol (1-18:1, 2-16:1) acyltransferase, ER membrane (EC 2.3.1.158), encoded by LRO1. PMID 22345606.
- diglyceride (1-18:1, 2-16:1) + phosphatidylcholine (1-18:1, 2-18:1) <=> triglyceride (1-18:1, 2-16:1, 3-18:1) + 1-acylglycerophosphocholine (18:1) in the endoplasmic reticulum membrane. PC (1-18:1, 2-18:1) diacylglycerol (1-18:1, 2-16:1) acyltransferase, ER membrane (EC 2.3.1.158), encoded by LRO1. PMID 22345606.
- diglyceride (1-18:1, 2-16:1) + phosphatidylethanolamine (1-16:0, 2-18:1) <=> triglyceride (1-18:1, 2-16:1, 3-18:1) + 1-acylglycerophosphoethanolamine (16:0) in the endoplasmic reticulum membrane. PE (1-16:0, 2-18:1) diacylglycerol (1-18:1, 2-16:1) acyltransferase, ER membrane (EC 2.3.1.158), encoded by LRO1. PMID 22345606.
- diglyceride (1-18:1, 2-16:1) + phosphatidylethanolamine (1-16:1, 2-18:1) <=> triglyceride (1-18:1, 2-16:1, 3-18:1) + 1-acylglycerophosphoethanolamine (16:1) in the endoplasmic reticulum membrane. PE (1-16:1, 2-18:1) diacylglycerol (1-18:1, 2-16:1) acyltransferase, ER membrane (EC 2.3.1.158), encoded by LRO1. PMID 22345606.
- diglyceride (1-18:1, 2-16:1) + phosphatidylethanolamine (1-18:0, 2-18:1) <=> triglyceride (1-18:1, 2-16:1, 3-18:1) + 1-acylglycerophosphoethanolamine (18:0) in the endoplasmic reticulum membrane. PE (1-18:0, 2-18:1) diacylglycerol (1-18:1, 2-16:1) acyltransferase, ER membrane (EC 2.3.1.158), encoded by LRO1. PMID 22345606.
- diglyceride (1-18:1, 2-16:1) + phosphatidylethanolamine (1-18:1, 2-18:1) <=> triglyceride (1-18:1, 2-16:1, 3-18:1) + 1-acylglycerophosphoethanolamine (18:1) in the endoplasmic reticulum membrane. PE (1-18:1, 2-18:1) diacylglycerol (1-18:1, 2-16:1) acyltransferase, ER membrane (EC 2.3.1.158), encoded by LRO1. PMID 22345606.
- diglyceride (1-18:1, 2-16:1) + phosphatidylcholine (1-16:0, 2-18:1) <=> triglyceride (1-18:1, 2-16:1, 3-18:1) + 1-acylglycerophosphocholine (16:0) in the endoplasmic reticulum membrane. PC (1-16:0, 2-18:1) diacylglycerol (1-18:1, 2-16:1) acyltransferase, ER membrane (EC 2.3.1.158), encoded by LRO1. PMID 22345606.
- diglyceride (1-18:1, 2-16:1) + phosphatidylcholine (1-16:1, 2-18:1) <=> triglyceride (1-18:1, 2-16:1, 3-18:1) + 1-acylglycerophosphocholine (16:1) in the endoplasmic reticulum membrane. PC (1-16:1, 2-18:1) diacylglycerol (1-18:1, 2-16:1) acyltransferase, ER membrane (EC 2.3.1.158), encoded by LRO1. PMID 22345606.
- diglyceride (1-18:1, 2-16:1) + phosphatidylcholine (1-18:0, 2-18:1) <=> triglyceride (1-18:1, 2-16:1, 3-18:1) + 1-acylglycerophosphocholine (18:0) in the endoplasmic reticulum membrane. PC (1-18:0, 2-18:1) diacylglycerol (1-18:1, 2-16:1) acyltransferase, ER membrane (EC 2.3.1.158), encoded by LRO1. PMID 22345606.
- diglyceride (1-16:0, 2-18:1) + phosphatidylcholine (1-18:0, 2-16:1) <=> triglyceride (1-16:0, 2-18:1, 3-16:1) + 1-acylglycerophosphocholine (18:0) in the endoplasmic reticulum membrane. PC (1-18:0, 2-16:1) diacylglycerol (1-16:0, 2-18:1) acyltransferase, ER membrane (EC 2.3.1.158), encoded by LRO1. PMID 22345606.
- diglyceride (1-16:0, 2-18:1) + phosphatidylethanolamine (1-16:0, 2-16:1) <=> triglyceride (1-16:0, 2-18:1, 3-16:1) + 1-acylglycerophosphoethanolamine (16:0) in the endoplasmic reticulum membrane. PE (1-16:0, 2-16:1) diacylglycerol (1-16:0, 2-18:1) acyltransferase, ER membrane (EC 2.3.1.158), encoded by LRO1. PMID 22345606.
- diglyceride (1-16:0, 2-18:1) + phosphatidylethanolamine (1-16:1, 2-16:1) <=> triglyceride (1-16:0, 2-18:1, 3-16:1) + 1-acylglycerophosphoethanolamine (16:1) in the endoplasmic reticulum membrane. PE (1-16:1, 2-16:1) diacylglycerol (1-16:0, 2-18:1) acyltransferase, ER membrane (EC 2.3.1.158), encoded by LRO1. PMID 22345606.
- diglyceride (1-16:0, 2-18:1) + phosphatidylethanolamine (1-18:0, 2-16:1) <=> triglyceride (1-16:0, 2-18:1, 3-16:1) + 1-acylglycerophosphoethanolamine (18:0) in the endoplasmic reticulum membrane. PE (1-18:0, 2-16:1) diacylglycerol (1-16:0, 2-18:1) acyltransferase, ER membrane (EC 2.3.1.158), encoded by LRO1. PMID 22345606.
- diglyceride (1-16:0, 2-18:1) + phosphatidylethanolamine (1-18:1, 2-16:1) <=> triglyceride (1-16:0, 2-18:1, 3-16:1) + 1-acylglycerophosphoethanolamine (18:1) in the endoplasmic reticulum membrane. PE (1-18:1, 2-16:1) diacylglycerol (1-16:0, 2-18:1) acyltransferase, ER membrane (EC 2.3.1.158), encoded by LRO1. PMID 22345606.
- diglyceride (1-16:0, 2-18:1) + phosphatidylcholine (1-16:0, 2-16:1) <=> triglyceride (1-16:0, 2-18:1, 3-16:1) + 1-acylglycerophosphocholine (16:0) in the endoplasmic reticulum membrane. PC (1-16:0, 2-16:1) diacylglycerol (1-16:0, 2-18:1) acyltransferase, ER membrane (EC 2.3.1.158), encoded by LRO1. PMID 22345606.
- diglyceride (1-16:0, 2-18:1) + phosphatidylcholine (1-16:1, 2-16:1) <=> triglyceride (1-16:0, 2-18:1, 3-16:1) + 1-acylglycerophosphocholine (16:1) in the endoplasmic reticulum membrane. PC (1-16:1, 2-16:1) diacylglycerol (1-16:0, 2-18:1) acyltransferase, ER membrane (EC 2.3.1.158), encoded by LRO1. PMID 22345606.
- diglyceride (1-16:0, 2-18:1) + phosphatidylcholine (1-18:1, 2-16:1) <=> triglyceride (1-16:0, 2-18:1, 3-16:1) + 1-acylglycerophosphocholine (18:1) in the endoplasmic reticulum membrane. PC (1-18:1, 2-16:1) diacylglycerol (1-16:0, 2-18:1) acyltransferase, ER membrane (EC 2.3.1.158), encoded by LRO1. PMID 22345606.
- diglyceride (1-16:0, 2-18:1) + phosphatidylcholine (1-18:1, 2-18:1) <=> triglyceride (1-16:0, 2-18:1, 3-18:1) + 1-acylglycerophosphocholine (18:1) in the endoplasmic reticulum membrane. PC (1-18:1, 2-18:1) diacylglycerol (1-16:0, 2-18:1) acyltransferase, ER membrane (EC 2.3.1.158), encoded by LRO1. PMID 22345606.
- diglyceride (1-16:0, 2-18:1) + phosphatidylethanolamine (1-16:0, 2-18:1) <=> triglyceride (1-16:0, 2-18:1, 3-18:1) + 1-acylglycerophosphoethanolamine (16:0) in the endoplasmic reticulum membrane. PE (1-16:0, 2-18:1) diacylglycerol (1-16:0, 2-18:1) acyltransferase, ER membrane (EC 2.3.1.158), encoded by LRO1. PMID 22345606.
- diglyceride (1-16:0, 2-18:1) + phosphatidylethanolamine (1-16:1, 2-18:1) <=> triglyceride (1-16:0, 2-18:1, 3-18:1) + 1-acylglycerophosphoethanolamine (16:1) in the endoplasmic reticulum membrane. PE (1-16:1, 2-18:1) diacylglycerol (1-16:0, 2-18:1) acyltransferase, ER membrane (EC 2.3.1.158), encoded by LRO1. PMID 22345606.
- diglyceride (1-16:0, 2-18:1) + phosphatidylethanolamine (1-18:0, 2-18:1) <=> triglyceride (1-16:0, 2-18:1, 3-18:1) + 1-acylglycerophosphoethanolamine (18:0) in the endoplasmic reticulum membrane. PE (1-18:0, 2-18:1) diacylglycerol (1-16:0, 2-18:1) acyltransferase, ER membrane (EC 2.3.1.158), encoded by LRO1. PMID 22345606.
- diglyceride (1-16:0, 2-18:1) + phosphatidylethanolamine (1-18:1, 2-18:1) <=> triglyceride (1-16:0, 2-18:1, 3-18:1) + 1-acylglycerophosphoethanolamine (18:1) in the endoplasmic reticulum membrane. PE (1-18:1, 2-18:1) diacylglycerol (1-16:0, 2-18:1) acyltransferase, ER membrane (EC 2.3.1.158), encoded by LRO1. PMID 22345606.
- diglyceride (1-16:0, 2-18:1) + phosphatidylcholine (1-16:0, 2-18:1) <=> triglyceride (1-16:0, 2-18:1, 3-18:1) + 1-acylglycerophosphocholine (16:0) in the endoplasmic reticulum membrane. PC (1-16:0, 2-18:1) diacylglycerol (1-16:0, 2-18:1) acyltransferase, ER membrane (EC 2.3.1.158), encoded by LRO1. PMID 22345606.
- diglyceride (1-16:0, 2-18:1) + phosphatidylcholine (1-16:1, 2-18:1) <=> triglyceride (1-16:0, 2-18:1, 3-18:1) + 1-acylglycerophosphocholine (16:1) in the endoplasmic reticulum membrane. PC (1-16:1, 2-18:1) diacylglycerol (1-16:0, 2-18:1) acyltransferase, ER membrane (EC 2.3.1.158), encoded by LRO1. PMID 22345606.
- diglyceride (1-16:0, 2-18:1) + phosphatidylcholine (1-18:0, 2-18:1) <=> triglyceride (1-16:0, 2-18:1, 3-18:1) + 1-acylglycerophosphocholine (18:0) in the endoplasmic reticulum membrane. PC (1-18:0, 2-18:1) diacylglycerol (1-16:0, 2-18:1) acyltransferase, ER membrane (EC 2.3.1.158), encoded by LRO1. PMID 22345606.
- diglyceride (1-16:1, 2-18:1) + phosphatidylcholine (1-18:0, 2-16:1) <=> triglyceride (1-16:1, 2-18:1, 3-16:1) + 1-acylglycerophosphocholine (18:0) in the endoplasmic reticulum membrane. PC (1-18:0, 2-16:1) diacylglycerol (1-16:1, 2-18:1) acyltransferase, ER membrane (EC 2.3.1.158), encoded by LRO1. PMID 22345606.
- diglyceride (1-16:1, 2-18:1) + phosphatidylethanolamine (1-16:0, 2-16:1) <=> triglyceride (1-16:1, 2-18:1, 3-16:1) + 1-acylglycerophosphoethanolamine (16:0) in the endoplasmic reticulum membrane. PE (1-16:0, 2-16:1) diacylglycerol (1-16:1, 2-18:1) acyltransferase, ER membrane (EC 2.3.1.158), encoded by LRO1. PMID 22345606.
- diglyceride (1-16:1, 2-18:1) + phosphatidylethanolamine (1-16:1, 2-16:1) <=> triglyceride (1-16:1, 2-18:1, 3-16:1) + 1-acylglycerophosphoethanolamine (16:1) in the endoplasmic reticulum membrane. PE (1-16:1, 2-16:1) diacylglycerol (1-16:1, 2-18:1) acyltransferase, ER membrane (EC 2.3.1.158), encoded by LRO1. PMID 22345606.
- diglyceride (1-16:1, 2-18:1) + phosphatidylethanolamine (1-18:0, 2-16:1) <=> triglyceride (1-16:1, 2-18:1, 3-16:1) + 1-acylglycerophosphoethanolamine (18:0) in the endoplasmic reticulum membrane. PE (1-18:0, 2-16:1) diacylglycerol (1-16:1, 2-18:1) acyltransferase, ER membrane (EC 2.3.1.158), encoded by LRO1. PMID 22345606.
- diglyceride (1-16:1, 2-18:1) + phosphatidylethanolamine (1-18:1, 2-16:1) <=> triglyceride (1-16:1, 2-18:1, 3-16:1) + 1-acylglycerophosphoethanolamine (18:1) in the endoplasmic reticulum membrane. PE (1-18:1, 2-16:1) diacylglycerol (1-16:1, 2-18:1) acyltransferase, ER membrane (EC 2.3.1.158), encoded by LRO1. PMID 22345606.
- diglyceride (1-16:1, 2-18:1) + phosphatidylcholine (1-16:0, 2-16:1) <=> triglyceride (1-16:1, 2-18:1, 3-16:1) + 1-acylglycerophosphocholine (16:0) in the endoplasmic reticulum membrane. PC (1-16:0, 2-16:1) diacylglycerol (1-16:1, 2-18:1) acyltransferase, ER membrane (EC 2.3.1.158), encoded by LRO1. PMID 22345606.
- diglyceride (1-16:1, 2-18:1) + phosphatidylcholine (1-16:1, 2-16:1) <=> triglyceride (1-16:1, 2-18:1, 3-16:1) + 1-acylglycerophosphocholine (16:1) in the endoplasmic reticulum membrane. PC (1-16:1, 2-16:1) diacylglycerol (1-16:1, 2-18:1) acyltransferase, ER membrane (EC 2.3.1.158), encoded by LRO1. PMID 22345606.
- diglyceride (1-16:1, 2-18:1) + phosphatidylcholine (1-18:1, 2-16:1) <=> triglyceride (1-16:1, 2-18:1, 3-16:1) + 1-acylglycerophosphocholine (18:1) in the endoplasmic reticulum membrane. PC (1-18:1, 2-16:1) diacylglycerol (1-16:1, 2-18:1) acyltransferase, ER membrane (EC 2.3.1.158), encoded by LRO1. PMID 22345606.
- diglyceride (1-16:1, 2-18:1) + phosphatidylcholine (1-18:1, 2-18:1) <=> triglyceride (1-16:1, 2-18:1, 3-18:1) + 1-acylglycerophosphocholine (18:1) in the endoplasmic reticulum membrane. PC (1-18:1, 2-18:1) diacylglycerol (1-16:1, 2-18:1) acyltransferase, ER membrane (EC 2.3.1.158), encoded by LRO1. PMID 22345606.
- diglyceride (1-16:1, 2-18:1) + phosphatidylethanolamine (1-16:0, 2-18:1) <=> triglyceride (1-16:1, 2-18:1, 3-18:1) + 1-acylglycerophosphoethanolamine (16:0) in the endoplasmic reticulum membrane. PE (1-16:0, 2-18:1) diacylglycerol (1-16:1, 2-18:1) acyltransferase, ER membrane (EC 2.3.1.158), encoded by LRO1. PMID 22345606.
- diglyceride (1-16:1, 2-18:1) + phosphatidylethanolamine (1-16:1, 2-18:1) <=> triglyceride (1-16:1, 2-18:1, 3-18:1) + 1-acylglycerophosphoethanolamine (16:1) in the endoplasmic reticulum membrane. PE (1-16:1, 2-18:1) diacylglycerol (1-16:1, 2-18:1) acyltransferase, ER membrane (EC 2.3.1.158), encoded by LRO1. PMID 22345606.
- diglyceride (1-16:1, 2-18:1) + phosphatidylethanolamine (1-18:0, 2-18:1) <=> triglyceride (1-16:1, 2-18:1, 3-18:1) + 1-acylglycerophosphoethanolamine (18:0) in the endoplasmic reticulum membrane. PE (1-18:0, 2-18:1) diacylglycerol (1-16:1, 2-18:1) acyltransferase, ER membrane (EC 2.3.1.158), encoded by LRO1. PMID 22345606.
- diglyceride (1-16:1, 2-18:1) + phosphatidylethanolamine (1-18:1, 2-18:1) <=> triglyceride (1-16:1, 2-18:1, 3-18:1) + 1-acylglycerophosphoethanolamine (18:1) in the endoplasmic reticulum membrane. PE (1-18:1, 2-18:1) diacylglycerol (1-16:1, 2-18:1) acyltransferase, ER membrane (EC 2.3.1.158), encoded by LRO1. PMID 22345606.
- diglyceride (1-16:1, 2-18:1) + phosphatidylcholine (1-16:0, 2-18:1) <=> triglyceride (1-16:1, 2-18:1, 3-18:1) + 1-acylglycerophosphocholine (16:0) in the endoplasmic reticulum membrane. PC (1-16:0, 2-18:1) diacylglycerol (1-16:1, 2-18:1) acyltransferase, ER membrane (EC 2.3.1.158), encoded by LRO1. PMID 22345606.
- diglyceride (1-16:1, 2-18:1) + phosphatidylcholine (1-16:1, 2-18:1) <=> triglyceride (1-16:1, 2-18:1, 3-18:1) + 1-acylglycerophosphocholine (16:1) in the endoplasmic reticulum membrane. PC (1-16:1, 2-18:1) diacylglycerol (1-16:1, 2-18:1) acyltransferase, ER membrane (EC 2.3.1.158), encoded by LRO1. PMID 22345606.
- diglyceride (1-16:1, 2-18:1) + phosphatidylcholine (1-18:0, 2-18:1) <=> triglyceride (1-16:1, 2-18:1, 3-18:1) + 1-acylglycerophosphocholine (18:0) in the endoplasmic reticulum membrane. PC (1-18:0, 2-18:1) diacylglycerol (1-16:1, 2-18:1) acyltransferase, ER membrane (EC 2.3.1.158), encoded by LRO1. PMID 22345606.
- diglyceride (1-18:0, 2-18:1) + phosphatidylcholine (1-18:0, 2-16:1) <=> triglyceride (1-18:0, 2-18:1, 3-16:1) + 1-acylglycerophosphocholine (18:0) in the endoplasmic reticulum membrane. PC (1-18:0, 2-16:1) diacylglycerol (1-18:0, 2-18:1) acyltransferase, ER membrane (EC 2.3.1.158), encoded by LRO1. PMID 22345606.
- diglyceride (1-18:0, 2-18:1) + phosphatidylethanolamine (1-16:0, 2-16:1) <=> triglyceride (1-18:0, 2-18:1, 3-16:1) + 1-acylglycerophosphoethanolamine (16:0) in the endoplasmic reticulum membrane. PE (1-16:0, 2-16:1) diacylglycerol (1-18:0, 2-18:1) acyltransferase, ER membrane (EC 2.3.1.158), encoded by LRO1. PMID 22345606.